1639133.19 (emmamglass/ProbioticsAndWomensHealth): Cysteine and methionine metabolism
Organism: Citrobacter portucalensis
32 reactions and 46 genes.
The model file names no subsystems; reactions are grouped by the subsystem or pathway that their identifiers have in BiGG, VMH, KEGG or MetaCyc, so a group may be only a fragment of its pathway.
The model names genes by KEGG entries, such as cpot:FOB25_00400. These are probably homologs, not this organism's own genes.

- L-Cystine + H2O <-> Thiocysteine + NH3 + Pyruvate in the cytosol. L-Cystine L-Cysteine-Lyase (Deaminating) (EC 4.4.1.1, 4.4.1.8), encoded by cpot:FOB25_00400 or cpot:FOB25_15135 or cpot:FOB25_06335 or cpot:FOB25_17105 or cpot:FOB25_07970.
- Sulfite + Mercaptopyruvate <-> Pyruvate + H2S2O3 in the cytosol. 3-Mercaptopyruvate:cyanide sulfurtransferase (EC 2.8.1.2), encoded by afri:E3E15_07200 or ipo:Ilyop_2771 or cpot:FOB25_17890.
- H2S2O3 + O-Acetyl-L-serine <-> S-sulfocysteine + Acetate + H+ in the cytosol. O3-Acetyl-L-serine acetate-lyase (adding hydrogen sulfide) (EC 2.5.1.47, 2.5.1.48), encoded by cpot:FOB25_18325.
- methylthioribose-1-phosphate <-> methylthioribulose-1-phosphate in the cytosol. 5-Methylthio-5-deoxy-D-ribose-1-phosphate ketol-isomerase (EC 5.3.1.23), encoded by sali:L593_07800.
- 3-Mercaptolactate + NAD <-> NADH + H+ + Mercaptopyruvate in the cytosol. 3-Mercaptolactate:NAD+ oxidoreductase (EC 1.1.1.27), encoded by bpe:BP0379.
- Mercaptopyruvate + L-Glutamate <-> 2-Oxoglutarate + L-Cysteine in the cytosol. CGT (EC 2.6.1.1, 2.6.1.3), encoded by cpot:FOB25_03105.
- L-Cysteate + 2-Oxoglutarate <-> 3-Sulfopyruvate + L-Glutamate in the cytosol. L-Cysteate:2-oxoglutarate aminotransferase (EC 2.6.1.1), encoded by cpot:FOB25_03105.
- 3-Sulfinoalanine + 2-Oxoglutarate <-> 3-Sulfinopyruvate + L-Glutamate in the cytosol. 3-Sulfino-L-Alanine:2-Oxoglutarate Aminotransferase (EC 2.6.1.1), encoded by cpot:FOB25_03105.
- L-Glutamate + 4-methylthio 2-oxobutyrate <-> 2-Oxoglutarate + L-Methionine in the cytosol. 2-keto-4-methylthiobutyrate transamination (EC 2.6.1.5, 2.6.1.57), encoded by cpot:FOB25_09585.
- H2O + L-Methionine -> MTTL + NH3 + 2-Oxobutyrate in the cytosol. L-Methionine methanethiol-lyase (deaminating) (EC 4.4.1.11), encoded by cbi:CLJ_B0032 or cyo:CD187_01010.
- Homocysteine + 5-Methyltetrahydrofolate <-> L-Methionine + Tetrahydrofolate in the cytosol. 5-Methyltetrahydrofolate:L-homocysteine S-methyltransferase (EC 2.1.1.13), encoded by cpot:FOB25_09850 or daa:AKL17_2636.
- H2O + L-Methionine + trdox <-> L-Methionine S-oxide + trdrd in the cytosol. L-methionine:oxidized-thioredoxin S-oxidoreductase (EC 1.8.4.13, 1.8.4.14), encoded by cyo:CD187_10035.
- H2O + ATP + L-Methionine -> Phosphate + PPi + S-Adenosyl-L-methionine + H+ in the cytosol. Methionine Adenosyltransferase (EC 2.5.1.6), encoded by cyo:CD187_04110.
- Homocysteine + S-Adenosyl-L-methionine -> L-Methionine + S-Adenosyl-homocysteine + H+ in the cytosol. S-Adenosyl-L-methionine:L-homocysteine S-methyltransferase (EC 2.1.1.10), encoded by cpot:FOB25_06020.
- DNA cytosine + S-Adenosyl-L-methionine <-> DNA 5-methylcytosine + S-Adenosyl-homocysteine + H+ in the cytosol. DNA (cytosine-5-)-methyltransferase (EC 2.1.1.37), encoded by dit:C3V38_08255 or sgq:SGLAD_v1c04160 or dsw:QR90_05065 or azi:AzCIB_0130 or cpot:FOB25_08325 or amij:EQM06_00700 or echg:FY206_05140 or cpot:FOB25_20695.
- H2O + S-Adenosyl-homocysteine <-> S-Ribosylhomocysteine + Adenine in the cytosol. S-Adenosyl-L-homocysteine homocysteinylribohydrolase (EC 3.2.2.9), encoded by bfm:BP422_16595 or cyo:CD187_19685.
- 5-Methylthioadenosine + H2O <-> 5-Methylthio-D-ribose + Adenine in the cytosol. 5'-methylthioadenosine nucleosidase (EC 3.2.2.16, 3.2.2.9), encoded by bfm:BP422_16595 or cyo:CD187_19685.
- S-Ribosylhomocysteine -> N-(3-Oxododecanoyl)homoserine lactone + Homocysteine in the cytosol. S-(5-deoxy-D-ribos-5-yl)-L-homocysteine homocysteine-lyase[(4S)-4,5-dihydroxypentan-2,3-dione-forming] (EC 4.4.1.21), encoded by cyo:CD187_05530.
- 5-Methyltetrahydropteroyltri-L-glutamate + Homocysteine -> Tetrahydropteroyltri-L-glutamate + L-Methionine in the cytosol. 5-Methyltetrahydropteroyltriglutamate---Homocysteine S-Methyltransferase (EC 2.1.1.14), encoded by cpot:FOB25_10865.
- (2R)-3-Sulfolactate + NAD <-> NADH + H+ + 3-Sulfopyruvate in the cytosol. (R)-2-hydroxyacid:NAD+ oxidoreductase (EC 1.1.1.272, 1.1.1.337), encoded by cyo:CD187_02395.
- H2O + L-Cysteine -> NH3 + Pyruvate + H+ + H2S in the cytosol. L-Cysteine Hydrogen-Sulfide-Lyase (Deaminating; Pyruvate-Forming) (EC 4.1.99.1, 4.4.1.1, 4.4.1.28), encoded by cpot:FOB25_00400 or cpot:FOB25_15135 or mvu:Metvu_0638 or cpot:FOB25_06335 or cpot:FOB25_17105 or cpot:FOB25_07970.
- H2S + O-Acetyl-L-serine -> Acetate + L-Cysteine in the cytosol. Cysteine Synthase (EC 2.5.1.47, 2.5.1.65), encoded by cbra:A6J81_24250 or cpot:FOB25_05530 or pfla:Pflav_073950.
- O-Acetyl-L-homoserine + L-Cysteine -> Acetate + H+ + Cystathionine in the cytosol. O-Acetyl-L-Homoserine Succinate-Lyase (Adding Cysteine) (EC 2.5.1.48), encoded by cpot:FOB25_10250.
- L-Cysteine + O-Succinyl-L-homoserine -> Succinate + H+ + (2R)-2-azaniumyl-4-{[(2R)-2-azaniumyl-2-carboxylatoethyl]sulfanyl}butanoate in the cytosol. O-Succinylhomoserine (Thiol)-Lyase (EC 2.5.1.48, 4.2.99.9), encoded by cpot:FOB25_10250.
- (2R)-2-azaniumyl-4-{[(2R)-2-azaniumyl-2-carboxylatoethyl]sulfanyl}butanoate + H2O -> NH3 + Pyruvate + Homocysteine in the cytosol. Beta-cystathionase (EC 4.4.1.8), encoded by cpot:FOB25_00400 or cpot:FOB25_15135 or cpot:FOB25_06335 or cpot:FOB25_17105 or cpot:FOB25_07970.
- H2S + O-Acetyl-L-homoserine -> Acetate + Homocysteine in the cytosol. O-Acetyl-L-Homoserine:Hydrogen Sulfide S-(3-Amino-3-Carboxypropyl)Transferase (EC 2.5.1.49, 4.2.99.10), encoded by mgy:MGMSRv2__0393.
- L-Serine <-> Dehydroalanine + H2O in the cytosol. L-Serine hydro-lyase (deaminating) (EC 4.3.1.17), encoded by cyo:CD187_04880 or cyo:CD187_10145 or cpot:FOB25_14335.
- Succinyl-CoA + L-Homoserine -> CoA + O-Succinyl-L-homoserine in the cytosol. Homoserine O-Succinyltransferase (EC 2.3.1.46), encoded by cyo:CD187_22590.
- O-Succinyl-L-homoserine + H2O -> NH3 + Succinate + H+ + 2-Oxobutyrate in the cytosol. METBALT-RXN (EC 2.5.1.48, 4.3.1.-), encoded by cpot:FOB25_10250.
- Acetyl-CoA + L-Homoserine -> CoA + O-Acetyl-L-homoserine in the cytosol. Acetyl-CoA:L-homoserine O-acetyltransferase (EC 2.3.1.31), encoded by cyo:CD187_22590.
- Acetyl-CoA + L-Serine <-> CoA + O-Acetyl-L-serine in the cytosol. Serine Acetyltransferase (EC 2.3.1.30), encoded by cyo:CD187_00660 or rha:RHA1_ro05440.
- D-Cysteine + H2O -> NH3 + Pyruvate + H+ + H2S in the cytosol. D-Cysteine Desulfhydrase (EC 4.4.1.15), encoded by cbra:A6J81_01460.